ModelinRefCondition (SystemsBioinformatics/cbmpy): Carotenoid Biosynthesis
Organism: Synechocystis sp. PCC 6803
13 reactions and 5 genes.

1. Geranylgeranyl-diphosphate_geranylgeranyl-diphosphate geranylgeranyltransferase, EC 2.5.1.32
   2 Geranylgeranyl diphosphate -> Diphosphate + Prephytoene diphosphate  (cytosol)
   Genes: slr1255

2. prephytoene diphosphate_geranylgeranyl-diphosphategeranylgeranyltransferase, EC 2.5.1.32
   Prephytoene diphosphate -> Diphosphate + Phytoene  (cytosol)
   Genes: slr1255

3. Phytoene dehydrogenase(2), EC 1.14.99.-
   Nicotinamide adenine dinucleotide phosphate + Phytoene -> H+ + Nicotinamide adenine dinucleotide phosphate - reduced + Phytofluene  (cytosol)
   Genes: slr1254

4. Phytofluene dehydrogenase(2), EC 1.14.99.-
   Nicotinamide adenine dinucleotide phosphate + Phytofluene -> H+ + Nicotinamide adenine dinucleotide phosphate - reduced + zeta-Carotene  (cytosol)
   Genes: slr1254

5. zeta-carotene desaturase, EC 1.14.99.30
   H+ + O2 + Nicotinamide adenine dinucleotide phosphate - reduced + zeta-Carotene -> 2 H2O + Nicotinamide adenine dinucleotide phosphate + Neurosporene  (cytosol)
   Genes: slr0940

6. zeta-carotene desaturase(2), EC 1.14.99.30
   H+ + O2 + Nicotinamide adenine dinucleotide phosphate - reduced + Neurosporene -> 2 H2O + Nicotinamide adenine dinucleotide phosphate + Lycopene  (cytosol)
   Genes: slr0940

7. Lycopene cyclase, EC 5.5.1.19
   Lycopene -> gamma-Carotene  (cytosol)

8. gamma carotene bcyclase, EC 5.5.1.19
   gamma-Carotene -> beta-Carotene  (cytosol)

9. beta-carotene ketolase, EC 1.13.99, 1.14.99
   O2 + beta-Carotene -> H2O + Echinenone  (cytosol)
   Genes: slr0088

10. beta-carotene hydroxylase
   H+ + O2 + Nicotinamide adenine dinucleotide phosphate - reduced + beta-Carotene -> H2O + Nicotinamide adenine dinucleotide phosphate + beta-Cryptoxanthin  (cytosol)
   Genes: sll1468

11. beta-carotene hydroxylase
   H+ + O2 + Nicotinamide adenine dinucleotide phosphate - reduced + beta-Cryptoxanthin -> H2O + Nicotinamide adenine dinucleotide phosphate + Zeaxanthin  (cytosol)
   Genes: sll1468

12. Phytofluene dehydrogenase, EC 1.14.99.-
   Nicotinamide adenine dinucleotide + Phytofluene -> H+ + Nicotinamide adenine dinucleotide - reduced + zeta-Carotene  (cytosol)
   Genes: slr1254

13. Phytoene dehydrogenase, EC 1.14.99.-
   Nicotinamide adenine dinucleotide + Phytoene -> H+ + Nicotinamide adenine dinucleotide - reduced + Phytofluene  (cytosol)
   Genes: slr1254

Genes: slr1255, slr1254, sll1468, slr0088, slr0940